One subsystem of Scerevisiae_iND750 (cnapy-org/metabolic-pathway-maps), a genome-scale metabolic model of an organism or community that the file does not name: 5 reactions.
The model file names no subsystems; reactions are grouped by the subsystem or pathway that their identifiers have in BiGG, VMH, KEGG or MetaCyc, so a group may be only a fragment of its pathway.

reaction | equation | compartment | EC | gene rule | PMID
thioredoxin reductase (NADPH) | H+ + NADPH + Oxidized thioredoxin → NADP+ + Reduced thioredoxin | mitochondria | 1.6.4.5, 1.8.1.9 | - | -
Adenosine monophosphate deaminase | AMP + H+ + H2O → IMP + Ammonium | cytosol | 3.5.4.17, 3.5.4.6 | - | -
adentylate kinase (GTP) | AMP + GTP ⇌ ADP + GDP | mitochondria | 2.7.4.10, 2.7.4.4 | - | -
UMP kinase, nuclear | ATP + UMP ⇌ ADP + UDP | nucleus | 2.7.4.14, 2.7.4.22, 2.7.4.4 | - | -
sulfate adenylyltransferase | ATP + H+ + Sulfate → Adenosine 5'-phosphosulfate + Diphosphate | cytosol | 2.7.7.4 | - | -

Subsystem: Nucleotides